Lactobacillus plantarum JDM1 (Tjmoutinho/Lactobacillus): Primary bile acid biosynthesis
Organism: Lactiplantibacillus plantarum JDM1
6 reactions and 5 genes.
The model file names no subsystems; reactions are grouped by the subsystem or pathway that their identifiers have in BiGG, VMH, KEGG or MetaCyc, so a group may be only a fragment of its pathway.

1. chenodeoxycholoyltaurine amidohydrolase (rxn02796_c), EC 3.5.1.24, 3.5.1.74
   H2O + Taurochenodeoxycholate <-> Taurine + Chenodiol  (cytosol)
   Genes: 644042_._3_._peg_._1677

2. Taurocholate amidohydrolase (rxn02015_c), EC 3.5.1.24
   H2O + Taurocholate <-> Taurine + Cholate  (cytosol)
   Genes: 644042_._3_._peg_._1677

3. Glycocholate amidohydrolase (rxn04068_c), EC 3.5.1.24
   H2O + Glycocholate <-> Glycine + Cholate  (cytosol)
   Genes: 644042_._3_._peg_._1677

4. Glycochenodeoxycholate amidohydrolase (rxn02795_c), EC 3.5.1.24
   H2O + Glycochenodeoxycholate <-> Glycine + Chenodiol  (cytosol)
   Genes: 644042_._3_._peg_._1677

5. 3alpha,7alpha,12alpha-trihydroxy-5beta-cholanoyl-CoA:propanoyl-CoA C-acyltransferase (rxn02639_c), EC 2.3.1.176
   Propionyl-CoA + Choloyl-CoA <-> CoA + 3alpha,7alpha,12alpha-Trihydroxy-5beta-24-oxocholestanoyl-CoA  (cytosol)
   Genes: 644042_._3_._peg_._1633 or 644042_._3_._peg_._2236 or 644042_._3_._peg_._2319 or 644042_._3_._peg_._336

6. Propanoyl-CoA:acetyl-CoA C-acyltransferase (rxn14138_c), EC 2.3.1.176
   Propionyl-CoA + Chenodeoxycholoyl-CoA <-> CoA + 3alpha,7alpha-Dihydroxy-5beta-24-oxocholestanoyl-CoA  (cytosol)
   Genes: 644042_._3_._peg_._1633 or 644042_._3_._peg_._2236 or 644042_._3_._peg_._2319 or 644042_._3_._peg_._336